Cysteine Metabolism in an organism or community that the file does not name
Subsystem of bg11-EX_photon_e:478.046-control_6h_30Context_Model (extrevaro/e-merlin), a genome-scale metabolic model of an organism or community that the file does not name. It holds 5 reactions and 6 genes.
The model file names no subsystems; reactions are grouped by the subsystem or pathway that their identifiers have in BiGG, VMH, KEGG or MetaCyc, so a group may be only a fragment of its pathway.

1. Adenylyl-sulfate kinase, EC 2.7.1.25
   ATP C10H12N5O13P3 + Adenosine 5'-phosphosulfate -> ADP C10H12N5O10P2 + H+ + 3'-Phosphoadenylyl sulfate  (cytosol)
   Genes: SGL_RS03840

2. Phosphoadenylyl-sulfate reductase (thioredoxin), EC 1.8.4.8
   3'-Phosphoadenylyl sulfate + Reduced thioredoxin -> 2 H+ + Adenosine 3',5'-bisphosphate + Sulfite + Oxidized thioredoxin  (cytosol)
   Genes: SGL_RS03060

3. 3',5'-bisphosphate nucleotidase, EC 3.1.3.7, 3.1.3.97
   H2O + Adenosine 3',5'-bisphosphate -> Phosphate + AMP C10H12N5O7P  (cytosol)
   Genes: SGL_RS16880

4. Serine O-acetyltransferase, EC 2.3.1.30
   Acetyl-CoA + L-Serine -> CoA + O-Acetyl-L-serine  (cytosol)
   Genes: SGL_RS10115

5. Cysteine synthase, EC 2.5.1.47, 2.5.1.65
   O-Acetyl-L-serine + Hydrogen sulfide -> H+ + Acetate + L-Cysteine  (cytosol)
   Genes: SGL_RS02310 or SGL_RS06370

Genes: SGL_RS03840, SGL_RS02310, SGL_RS06370, SGL_RS03060, SGL_RS10115, SGL_RS16880